Pathway: 2-Oxocarboxylic acid metabolism - Camelus dromedarius (Arabian camel)
KEGG pathway cdk01210
Organism: Camelus dromedarius (Arabian camel) (Eukaryotes > Animals > Mammals > Artiodactyla)
The steps and any description are KEGG's general ones. This genome's genes are matched to them by orthology.
Class: Pathway map

[Citrate cycle, first carbon oxidation, oxaloacetate => 2-oxoglutarate (module M00010, complete in this genome)]
1) Oxaloacetate + Acetyl-CoA => Citrate. Citrate + CoA <=> Acetyl-CoA + H2O + Oxaloacetate (R00351, EC 2.3.3.1). Catalysed by citrate synthase: CS (105086365).
2) Citrate => Isocitrate. Citrate <=> cis-Aconitate + H2O (R01325, EC 4.2.1.3). Catalysed by aconitate hydratase: ACO1 (105085561), ACO2 (105091900). Then: Isocitrate <=> cis-Aconitate + H2O (R01900, EC 4.2.1.3). Catalysed by aconitate hydratase: ACO1, ACO2. Alternatively: Citrate <=> Isocitrate (R01324, EC 4.2.1.3). Catalysed by aconitate hydratase: ACO1, ACO2.
3) Isocitrate => 2-Oxoglutarate. Isocitrate + NADP+ <=> Oxalosuccinate + NADPH + H+ (R01899, EC 1.1.1.42). Catalysed by isocitrate dehydrogenase: IDH1 (105093551), IDH2 (105094685). Then: Oxalosuccinate <=> 2-Oxoglutarate + CO2 (R00268, EC 1.1.1.42). Catalysed by isocitrate dehydrogenase: IDH1, IDH2. Alternatively: Isocitrate + NADP+ <=> 2-Oxoglutarate + CO2 + NADPH + H+ (R00267, EC 1.1.1.42). Catalysed by isocitrate dehydrogenase: IDH1, IDH2. Alternatively: Isocitrate + NAD+ <=> 2-Oxoglutarate + CO2 + NADH + H+ (R00709, EC 1.1.1.41). Catalysed by isocitrate dehydrogenase (NAD+): IDH3A (105092226), IDH3B (105096042), IDH3G (105098707).

[Further reactions]
3-Methyl-2-oxobutanoic acid <=> L-Valine. L-Valine + 2-Oxoglutarate <=> 3-Methyl-2-oxobutanoic acid + L-Glutamate (R01214, EC 2.6.1.42). Catalysed by branched-chain amino acid aminotransferase: BCAT1 (105100061), BCAT2 (105102896).
(S)-3-Methyl-2-oxopentanoic acid <=> L-Isoleucine. L-Isoleucine + 2-Oxoglutarate <=> (S)-3-Methyl-2-oxopentanoic acid + L-Glutamate (R02199, EC 2.6.1.42). Catalysed by branched-chain amino acid aminotransferase: BCAT1, BCAT2.
L-Glutamate => N-Acetyl-L-glutamate. Acetyl-CoA + L-Glutamate <=> CoA + N-Acetyl-L-glutamate (R00259, EC 2.3.1.1). Catalysed by N-acetylglutamate synthase: NAGS (105101048).
N-Acetylornithine => L-Ornithine. N-Acetylornithine + H2O <=> Acetate + L-Ornithine (R00669, EC 3.5.1.14). Catalysed by aminoacylase: ACY1 (105093821).
2-Oxoglutarate <=> L-Glutamate. L-Alanine + 2-Oxoglutarate <=> Pyruvate + L-Glutamate (R00258, EC 2.6.1.2). Catalysed by alanine transaminase: GPT2 (105091190), GPT (105104985).
Links 2-Oxoglutarate + L-Phenylalanine and L-Glutamate + Phenylpyruvate. L-Phenylalanine + 2-Oxoglutarate <=> Phenylpyruvate + L-Glutamate (R00694, EC 2.6.1.1). Catalysed by aspartate aminotransferase, cytoplasmic: GOT1 (105084303), GOT1L1 (105089941); aspartate aminotransferase, mitochondrial: GOT2 (105093792).
Links 2-Oxoglutarate + L-Tyrosine and L-Glutamate + 3-(4-Hydroxyphenyl)pyruvate. L-Tyrosine + 2-Oxoglutarate <=> 3-(4-Hydroxyphenyl)pyruvate + L-Glutamate (R00734, EC 2.6.1.1). Catalysed by aspartate aminotransferase, cytoplasmic: GOT1, GOT1L1; aspartate aminotransferase, mitochondrial: GOT2.
2-Oxoglutarate => Succinyl-CoA. 2-Oxoglutarate + CoA + NAD+ <=> Succinyl-CoA + CO2 + NADH + H+ (R08549, EC 1.2.1.105). Catalysed by 2-oxoglutarate dehydrogenase E1 component: OGDHL (105093433), OGDH (105095705); dihydrolipoyl dehydrogenase: DLD (105093042); 2-oxoglutarate dehydrogenase E2 component (dihydrolipoamide succinyltransferase): DLST (105086098).
2-Oxoadipate => Glutaryl-CoA. 2-Oxoadipate + CoA + NAD+ <=> Glutaryl-CoA + CO2 + NADH + H+ (R01933, EC 1.2.1.-). Catalysed by dihydrolipoyl dehydrogenase: DLD; 2-oxoglutarate dehydrogenase E2 component (dihydrolipoamide succinyltransferase): DLST; 2-oxoadipate dehydrogenase E1 component: DHTKD1 (105100312).
2-Oxoadipate <=> L-2-Aminoadipate. L-2-Aminoadipate + 2-Oxoglutarate <=> 2-Oxoadipate + L-Glutamate (R01939, EC 2.6.1.39). Catalysed by kynurenine/2-aminoadipate aminotransferase: AADAT (105101723).
Pyruvate => Acetyl-CoA. Pyruvate + CoA + NAD+ <=> Acetyl-CoA + CO2 + NADH + H+ (R00209, EC 1.2.1.104). Catalysed by pyruvate dehydrogenase E1 component subunit alpha: PDHA2 (105089532), PDHA1 (105095309); pyruvate dehydrogenase E1 component subunit beta: PDHB (105089807); dihydrolipoyl dehydrogenase: DLD; pyruvate dehydrogenase E2 component (dihydrolipoyllysine-residue acetyltransferase): DLAT (105094083).
3-Methyl-2-oxobutanoic acid => 2-Methylpropanoyl-CoA. 3-Methyl-2-oxobutanoic acid + CoA + NAD+ <=> 2-Methylpropanoyl-CoA + CO2 + NADH + H+ (R01210, EC 1.2.1.25). Catalysed by 2-oxoisovalerate dehydrogenase E1 component subunit alpha: BCKDHA (105093370); 2-oxoisovalerate dehydrogenase E1 component subunit beta: BCKDHB (105103856); dihydrolipoyl dehydrogenase: DLD; 2-oxoisovalerate dehydrogenase E2 component (dihydrolipoyl transacylase): DBT (105084969).
2-Oxobutanoate <=> (S)-2-Aminobutanoate. (S)-2-Aminobutanoate + 2-Oxoglutarate <=> 2-Oxobutanoate + L-Glutamate (R10991, EC 2.6.1.42). Catalysed by branched-chain amino acid aminotransferase: BCAT1, BCAT2.
2-Oxobutanoate <=> (S)-2-Aminobutanoate. L-Alanine + 2-Oxobutanoate <=> Pyruvate + (S)-2-Aminobutanoate (R10992, EC 2.6.1.44). Catalysed by alanine-glyoxylate transaminase / (R)-3-amino-2-methylpropionate-pyruvate transaminase: AGXT2 (105087007).
(S)-3-Methyl-2-oxopentanoic acid => (S)-2-Methylbutanoyl-CoA. (S)-3-Methyl-2-oxopentanoic acid + CoA + NAD+ <=> (S)-2-Methylbutanoyl-CoA + CO2 + NADH + H+ (R03171, EC 1.2.1.25). Catalysed by 2-oxoisovalerate dehydrogenase E1 component subunit alpha: BCKDHA; 2-oxoisovalerate dehydrogenase E1 component subunit beta: BCKDHB; dihydrolipoyl dehydrogenase: DLD; 2-oxoisovalerate dehydrogenase E2 component (dihydrolipoyl transacylase): DBT.
Oxaloacetate <=> L-Aspartate. L-Aspartate + 2-Oxoglutarate <=> Oxaloacetate + L-Glutamate (R00355, EC 2.6.1.1). Catalysed by aspartate aminotransferase, cytoplasmic: GOT1, GOT1L1; aspartate aminotransferase, mitochondrial: GOT2.
4-Methyl-2-oxopentanoate <=> L-Leucine. L-Leucine + 2-Oxoglutarate <=> 4-Methyl-2-oxopentanoate + L-Glutamate (R01090, EC 2.6.1.42). Catalysed by branched-chain amino acid aminotransferase: BCAT1, BCAT2.
4-Methyl-2-oxopentanoate => 3-Methylbutanoyl-CoA. 4-Methyl-2-oxopentanoate + CoA + NAD+ <=> 3-Methylbutanoyl-CoA + CO2 + NADH + H+ (R01651, EC 1.2.1.25). Catalysed by 2-oxoisovalerate dehydrogenase E1 component subunit alpha: BCKDHA; 2-oxoisovalerate dehydrogenase E1 component subunit beta: BCKDHB; dihydrolipoyl dehydrogenase: DLD; 2-oxoisovalerate dehydrogenase E2 component (dihydrolipoyl transacylase): DBT.
L-Alanine <=> Pyruvate. L-Alanine + Glyoxylate <=> Pyruvate + Glycine (R00369, EC 2.6.1.44). Catalysed by alanine-glyoxylate transaminase / (R)-3-amino-2-methylpropionate-pyruvate transaminase: AGXT2; alanine-glyoxylate transaminase / serine-glyoxylate transaminase / serine-pyruvate transaminase: AGXT (105096182).
Links 2-Oxo-5-methylthiopentanoic acid and Homomethionine. 2-Oxo-5-methylthiopentanoic acid + L-Amino acid <=> Homomethionine + 2-Oxo acid (R08622, EC 2.6.1.-). Catalysed by branched-chain amino acid aminotransferase: BCAT1, BCAT2.
Links 2-Oxo-6-methylthiohexanoic acid and Dihomomethionine. 2-Oxo-6-methylthiohexanoic acid + L-Amino acid <=> Dihomomethionine + 2-Oxo acid (R08626, EC 2.6.1.-). Catalysed by branched-chain amino acid aminotransferase: BCAT1, BCAT2.

[Modules complete in this genome]
Lysine degradation, lysine => saccharopine => acetoacetyl-CoA (M00032)
Citrate cycle, first carbon oxidation, oxaloacetate => 2-oxoglutarate (M00010)
Citrate cycle, second carbon oxidation, 2-oxoglutarate => oxaloacetate (M00011)
Pyruvate oxidation, pyruvate => acetyl-CoA (M00307)
